Pentose and glucuronate interconversions - Thermoanaerobacter sp. RKWS2
KEGG pathway thez00040
Organism: Thermoanaerobacter sp. RKWS2 (Prokaryotes > Bacteria > Clostridia > Thermoanaerobacter)
Projected from a reference pathway through KEGG orthologs, so not all of it need apply to this organism.
Only part of this genome's gene assignments is listed here.
Class: Metabolism > Carbohydrate metabolism

[Reactions]
  D-Xylulose <=> D-Xylulose 5-phosphate. ATP + D-Xylulose <=> ADP + D-Xylulose 5-phosphate (R01639, EC 2.7.1.17). Catalysed by xylulokinase: xylB (OEI98_000227), xylB (OEI98_001989).
  D-Glucose 1-phosphate => UDP-glucose. UTP + D-Glucose 1-phosphate <=> Diphosphate + UDP-glucose (R00289, EC 2.7.7.9). Catalysed by UTP--glucose-1-phosphate uridylyltransferase: galU (OEI98_000863).
  D-Xylose <=> D-Xylulose (R01432, EC 5.3.1.5). Catalysed by xylose isomerase: OEI98_000225.
  D-Ribulose 5-phosphate <=> D-Xylulose 5-phosphate (R01529, EC 5.1.3.1). Catalysed by ribulose-phosphate 3-epimerase: rpe (OEI98_000210), rpe (OEI98_000212), rpe (OEI98_001701).
  D-Ribulose 1-phosphate <=> Glycerone phosphate + Glycolaldehyde (R12696, EC 4.1.2.17). Catalysed by L-fuculose-phosphate aldolase: OEI98_000572.
